One subsystem of Phenylobacterium-zucineum (paromita98/RECONSTRUCTION-OF-GENOME-SCALE-METABOLIC-MODEL), a genome-scale metabolic model of Phenylobacterium zucineum: 3 reactions and 6 genes.

reaction | equation | compartment | EC | gene rule | PMID
3-oxoadipate:NAD+ oxidoreductase | H+ + NADH + Maleylacetate → NAD + 3-Oxoadipate | cytosol | 1.3.1.32 | NC_011144_1_1842052_1843425 or NC_011144_1_202671_204122 or NC_011144_1_2230139_2228661 or NC_011144_1_2233735_2232314 or NC_011144_1_2827533_2826115 or NC_011144_1_3263137_3261725 | -
3-oxoadipate:NADP+ oxidoreductase | H+ + NADPH + Maleylacetate → NADP + 3-Oxoadipate | cytosol | 1.3.1.32 | NC_011144_1_1842052_1843425 or NC_011144_1_202671_204122 or NC_011144_1_2230139_2228661 or NC_011144_1_2233735_2232314 or NC_011144_1_2827533_2826115 or NC_011144_1_3263137_3261725 | -
maleylacetate reductase | H+ + NADH + 5-Methylmaleylacetate → NAD + 2-Methyl-3-oxoadipate | cytosol | 1.3.1.32 | NC_011144_1_1842052_1843425 or NC_011144_1_202671_204122 or NC_011144_1_2230139_2228661 or NC_011144_1_2233735_2232314 or NC_011144_1_2827533_2826115 or NC_011144_1_3263137_3261725 | -

Genes: NC_011144_1_1842052_1843425, NC_011144_1_202671_204122, NC_011144_1_2230139_2228661, NC_011144_1_2233735_2232314, NC_011144_1_2827533_2826115, NC_011144_1_3263137_3261725

Subsystem: 3,4,6-trichlorocatechol degradation